Pathway: Sulfur cycle - Streptococcus equi subsp. zooepidemicus H70
KEGG pathway seq01320
Organism: Streptococcus equi subsp. zooepidemicus H70 (Prokaryotes > Bacteria > Bacilli > Streptococcus)
Genes are placed on KEGG's reference pathway by orthology. The organism may not use every step.
Class: Pathway map

[Reactions]
- Hydrogen sulfide => L-Cysteine. O-Acetyl-L-serine + Hydrogen sulfide <=> L-Cysteine + Acetate (R00897, EC 2.5.1.47). Catalysed by cysteine synthase: SZO_04150.

[Modules complete in this genome]
- Cysteine biosynthesis, serine => cysteine (M00021)
